Cardiolipin Biosynthesis CL(18:1(9Z)/22:6(4Z,7Z,10Z,13Z,16Z,19Z)/14:0/16:0) (SMP0216239)

Organism: Homo sapiens
Category: Metabolic

Reactions among these elements
1. Dihydroxyacetone phosphate + NADH => Glycerol 3-phosphate + NAD; enzyme: Glycerol-3-phosphate dehydrogenase [NAD(+)], cytoplasmic (GPD1)
2. Oleoyl-CoA + Glycerol 3-phosphate => Coenzyme A + LysoPA(18:1(9Z)/0:0); enzyme: Glycerol-3-phosphate acyltransferase (GPAM), glycerol-3-phosphate acyltransferase
3. LysoPA(18:1(9Z)/0:0) + Docosahexaenoyl-CoA => PA(18:1(9Z)/22:6(4Z,7Z,10Z,13Z,16Z,19Z)) + Coenzyme A; enzyme: 1-Acyl-sn-glycerol-3-phosphate acyltransferase epsilon (AGPAT5)
4. Cytidine triphosphate + PA(18:1(9Z)/22:6(4Z,7Z,10Z,13Z,16Z,19Z)) => Pyrophosphate + CDP-DG(18:1(9Z)/22:6(4Z,7Z,10Z,13Z,16Z,19Z)); enzyme: Phosphatidate cytidylyltransferase 2 (CDS2)
5. CDP-DG(18:1(9Z)/22:6(4Z,7Z,10Z,13Z,16Z,19Z)) + Glycerol 3-phosphate => PGP(18:1(9Z)/22:6(4Z,7Z,10Z,13Z,16Z,19Z)) + Cytidine monophosphate; enzyme: CDP-diacylglycerol--glycerol-3-phosphate 3-phosphatidyltransferase, mitochondrial (PGS1)

Proteins
Glycerol-3-phosphate dehydrogenase [NAD(+)], cytoplasmic (GPD1, P21695); 1-Acyl-sn-glycerol-3-phosphate acyltransferase epsilon (AGPAT5, Q9NUQ2); Phosphatidate cytidylyltransferase 2 (CDS2, O95674); CDP-diacylglycerol--glycerol-3-phosphate 3-phosphatidyltransferase, mitochondrial (PGS1, Q32NB8); Phosphatidylglycerophosphatase and protein-tyrosine phosphatase 1 (PTPMT1, Q8WUK0); Cardiolipin synthase (CRLS1, Q9UJA2); Glycerol-3-phosphate acyltransferase

Genes in the diagram
GPAM

Metabolites
CDP-DG(14:0/16:0); CDP-DG(18:1(9Z)/22:6(4Z,7Z,10Z,13Z,16Z,19Z)); Coenzyme A; Cytidine monophosphate; Cytidine triphosphate; Dihydroxyacetone phosphate; Docosahexaenoyl-CoA; Glycerol 3-phosphate; Hydrogen Ion; LysoPA(18:1(9Z)/0:0); NAD; NADH; Oleoyl-CoA; PA(18:1(9Z)/22:6(4Z,7Z,10Z,13Z,16Z,19Z)); PG(16:0/16:0); PGP(18:1(9Z)/22:6(4Z,7Z,10Z,13Z,16Z,19Z)); Phosphate; Pyrophosphate; Water

Description
Cardiolipin (CL) is an important component of the inner mitochondrial membrane where it constitutes about 20% of the total lipid composition. It is essential for the optimal function of numerous enzymes that are involved in mitochondrial energy metabolism (Wikipedia). Cardiolipin biosynthesis occurs mainly in the mitochondria, but there also exists an alternative synthesis route for CDP-diacylglycerol that takes place in the endoplasmic reticulum. This second route may supplement this pathway. All membrane-localized enzymes are coloured dark green in the image. First, dihydroxyacetone phosphate (or glycerone phosphate) from glycolysis is used by the cytosolic enzyme glycerol-3-phosphate dehydrogenase [NAD(+)] to synthesize sn-glycerol 3-phosphate. Second, the mitochondrial outer membrane enzyme glycerol-3-phosphate acyltransferase esterifies an acyl-group to the sn-1 position of sn-glycerol 3-phosphate to form 1-acyl-sn-glycerol 3-phosphate (lysophosphatidic acid or LPA). Third, the enzyme 1-acyl-sn-glycerol-3-phosphate acyltransferase converts LPA into phosphatidic acid (PA or 1,2-diacyl-sn-glycerol 3-phosphate) by esterifying an acyl-group to the sn-2 position of the glycerol backbone. PA is then transferred to the inner mitochondrial membrane to continue cardiolipin synthesis. Fourth, magnesium-dependent phosphatidate cytidylyltransferase catalyzes the conversion of PA into CDP-diacylglycerol. Fifth, CDP-diacylglycerol--glycerol-3-phosphate 3-phosphatidyltransferase synthesizes phosphatidylglycerophosphate (PGP). Sixth, phosphatidylglycerophosphatase and protein-tyrosine phosphatase dephosphorylates PGP to form phosphatidylglycerol (PG). Last, cardiolipin synthase catalyzes the synthesis of cardiolipin by transferring a phosphatidyl group from a second CDP-diacylglycerol to PG. It requires a divalent metal cation cofactor.

References
PMID 16678169, PMID 21173190, PMID 22409430, PMID 16460752, PMID 24549054, PMID 7772607, PMID 14702039, PMID 17974005